Biosynthesis of unsaturated fatty acids in Acinetobacter baumannii (strain SDF)
Subsystem of Path2Models BMID000000140661, a genome-scale metabolic model of Acinetobacter baumannii (strain SDF). It holds 24 reactions and 21 genes.
The model assigns no subsystems; reactions are grouped by the KEGG pathway of their KEGG reaction, so a group may be only a fragment of its pathway. Arrows are two-way because the pipeline did not curate directions.

- H(+) + NADH(2-) + (2E)-Octadecenoyl-[acp] ⇌ Octadecanoyl-[acyl-carrier protein] + NAD(+) in the intracellular. R07765 (EC 1.3.1.93), encoded by ABSDF2986.
- Oleoyl-[acyl-carrier protein] + 2 H2O + an oxidized electron acceptor ⇌ Octadecanoyl-[acyl-carrier protein] + AH2 + dioxygen in the intracellular. Acyl-[acyl-carrier-protein],hydrogen-donor:oxygen oxidoreductase (EC 1.14.19.2), encoded by ABSDF0554.
- 2 H(+) + 2 ferrocytochrome b5 + stearoyl-CoA(4-) + dioxygen ⇌ 2 ferricytochrome b5 + 2 H2O + oleoyl-CoA(4-) in the intracellular. steroyl-CoA,hydrogen-donor:oxygen oxidoreductase (EC 1.14.19.1), encoded by ABSDF0554 or MetaCyc_GCL9_1122_MONOMER or MetaCyc_GCL9_1191_MONOMER or MetaCyc_GCL9_1402_MONOMER.
- H2O + oleoyl-CoA(4-) ⇌ H(+) + CoA + oleate in the intracellular. Oleoyl-CoA hydrolase (EC 3.1.2.-, 3.1.2.2, 3.1.2.20), encoded by ABSDF0406 or ABSDF2417.
- H2O + (2E)-Octadecenoyl-[acp] ⇌ 3-Hydroxyoctadecanoyl-[acp] in the intracellular. R07764 (EC 4.2.1.134), encoded by ABSDF1689.
- H(+) + 3-Oxostearoyl-[acp] + NADPH ⇌ 3-Hydroxyoctadecanoyl-[acp] + NADP(+) in the intracellular. R07763 (EC 1.1.1.100), encoded by ABSDF2213 or ABSDF2640.
- H(+) + 3-oxooctadecanoyl-CoA(4-) + NADPH ⇌ 3-hydroxyoctadecanoyl-CoA(4-) + NADP(+) in the intracellular. R07759 (EC 1.1.1.-, 1.1.1.211, 1.1.1.330), encoded by ABSDF2213 or ABSDF2640.
- H2O + trans-2-octadecenoyl-CoA(4-) ⇌ 3-hydroxyoctadecanoyl-CoA(4-) in the intracellular. R07760 (EC 4.2.1.-, 4.2.1.134, 4.2.1.17, 4.2.1.74), no gene assigned.
- H(+) + NADPH + trans-2-octadecenoyl-CoA(4-) ⇌ stearoyl-CoA(4-) + NADP(+) in the intracellular. R07761 (EC 1.3.1.-, 1.3.1.38), no gene assigned.
- H2O + stearoyl-CoA(4-) ⇌ H(+) + CoA + stearate in the intracellular. Stearoyl-CoA hydrolase (EC 3.1.2.2, 3.1.2.20), encoded by ABSDF0406 or ABSDF2417.
- CO(2) + 3-Oxostearoyl-[acp] + holo-[acyl-carrier protein] ⇌ carboxyacetyl-[acyl-carrier protein] + palmitoyl-[acyl-carrier protein] in the intracellular. R07762 (EC 2.3.1.179, 2.3.1.199, 2.3.1.41), encoded by ABSDF2572.
- H2O + (2E,6Z,9Z,12Z,15Z,18Z)-Tetracosahexa-2,6,9,12,15,18-enoyl-CoA ⇌ (6Z,9Z,12Z,15Z,18Z)-3-Hydroxytetracosapenta-6,9,12,15,18-enoyl-CoA in the intracellular. R07951 (EC 4.2.1.-), encoded by ABSDF0590 or ABSDF3220.
- H2O + (13Z,16Z)-Docosadi-13,16-enoyl-CoA ⇌ 2 H(+) + CoA + 13,16-Docosadienoic acid in the intracellular. R08273 (EC 3.1.2.-), encoded by ABSDF0248 or ABSDF2434 or ABSDF3215.
- H2O + palmitoyl-CoA ⇌ H(+) + palmitate + CoA in the intracellular. Palmitoyl-CoA hydrolase (EC 3.1.2.2, 3.1.2.22), encoded by ABSDF0501 or ABSDF0406 or ABSDF2417 or ABSDF0218 or MetaCyc_GCL9_1090_MONOMER or MetaCyc_GCL9_1291_MONOMER or MetaCyc_GCL9_2172_MONOMER.
- H(+) + CoA + nervonate ⇌ (Z)-15-tetracosenoyl-CoA + H2O in the intracellular. R08188 (EC 3.1.2.-), encoded by ABSDF0248 or ABSDF2434 or ABSDF3215.
- H(+) + erucate + CoA ⇌ (13Z)-docos-13-enoyl-CoA + H2O in the intracellular. R08187 (EC 3.1.2.-), encoded by ABSDF0248 or ABSDF2434 or ABSDF3215.
- H(+) + CoA + gondoate ⇌ (11Z)-eicos-11-enoyl-CoA + H2O in the intracellular. R08186 (EC 3.1.2.-), encoded by ABSDF0248 or ABSDF2434 or ABSDF3215.
- H(+) + CoA + lignocerate ⇌ tetracosanoyl-CoA + H2O in the intracellular. R08185 (EC 3.1.2.-), encoded by ABSDF0248 or ABSDF2434 or ABSDF3215.
- H(+) + CoA + behenate ⇌ behenoyl-CoA + H2O in the intracellular. R08184 (EC 3.1.2.-), encoded by ABSDF0248 or ABSDF2434 or ABSDF3215.
- H2O + (7Z,10Z,13Z,16Z)-Docosatetraenoyl-CoA ⇌ 2 H(+) + CoA + adrenic acid in the intracellular. R08191 (EC 3.1.2.-), encoded by ABSDF0248 or ABSDF2434 or ABSDF3215.
- H2O + (11Z,14Z)-icosa-11,14-dienoyl-CoA ⇌ H(+) + eicosadienoate + CoA in the intracellular. R08190 (EC 3.1.2.-), encoded by ABSDF0248 or ABSDF2434 or ABSDF3215.
- H2O + (7Z,10Z,13Z,16Z,19Z)-Docosapentaenoyl-CoA ⇌ 2 H(+) + CoA + all-cis-7,10,13,16,19-docosapentaenoate in the intracellular. R08189 (EC 3.1.2.-), encoded by ABSDF0248 or ABSDF2434 or ABSDF3215.
- H2O + eicosatrienoyl-CoA ⇌ H(+) + CoA + eicosatrienoate in the intracellular. R08192 (EC 3.1.2.-), encoded by ABSDF0248 or ABSDF2434 or ABSDF3215.
- H2O + (2E,6Z,9Z,12Z,15Z,18Z,21Z)-Tetracosahepta-2,6,9,12,15,18,21-enoyl- CoA ⇌ (6Z,9Z,12Z,15Z,18Z,21Z)-3-Hydroxytetracosahexa-6,9,12,15,18,21- enoyl-CoA in the intracellular. R07935 (EC 4.2.1.-, 4.2.1.74), encoded by ABSDF0590 or ABSDF3220.

Genes: ABSDF2986, ABSDF1689, ABSDF2213, ABSDF2640, ABSDF2572, ABSDF0590, ABSDF3220, ABSDF0248, ABSDF2434, ABSDF3215, ABSDF0501, ABSDF0406, ABSDF2417, ABSDF0218, MetaCyc_GCL9_1090_MONOMER, MetaCyc_GCL9_1291_MONOMER, MetaCyc_GCL9_2172_MONOMER, ABSDF0554, MetaCyc_GCL9_1122_MONOMER, MetaCyc_GCL9_1191_MONOMER, MetaCyc_GCL9_1402_MONOMER